# Phenylalanine metabolism - Helicobacter pylori Aklavik86
KEGG pathway hpyk00360
Organism: Helicobacter pylori Aklavik86 (Prokaryotes > Bacteria > Campylobacterota > Helicobacter)
Projected from a reference pathway through KEGG orthologs, so not all of it need apply to this organism.
Class: Metabolism > Amino acid metabolism

## Reactions
* Phenylpyruvate <=> L-Phenylalanine. L-Phenylalanine + 2-Oxoglutarate <=> Phenylpyruvate + L-Glutamate (R00694, EC 2.6.1.1). Catalysed by aspartate aminotransferase: HPAKL86_04320.
* D-Phenylalanine => Phenylpyruvate. D-Phenylalanine + H2O + Quinone <=> Phenylpyruvate + Ammonia + Hydroquinone (R01374, EC 1.4.5.1). Catalysed by D-amino-acid dehydrogenase: HPAKL86_02380.
